Cysteine and methionine metabolism in Isoptericola variabilis 225
Subsystem of KBase model GCF_000215105.1, a genome-scale metabolic model of Isoptericola variabilis 225. It holds 16 reactions and 14 genes.
The model file names no subsystems; reactions are grouped by the subsystem or pathway that their identifiers have in BiGG, VMH, KEGG or MetaCyc, so a group may be only a fragment of its pathway.

reaction | equation | compartment | EC | gene rule | PMID
acetyl-CoA:L-serine O-acetyltransferase | Acetyl-CoA + L-Serine -> CoA + O-Acetyl-L-serine | cytosol | 2.3.1.30 | ISOVA_RS05460 | -
O3-acetyl-L-serine:hydrogen-sulfide 2-amino-2-carboxyethyltransferase | H2S + O-Acetyl-L-serine -> Acetate + L-Cysteine | cytosol | 2.5.1.47, 2.5.1.65 | ISOVA_RS05465 | -
O-Acetyl-L-homoserine succinate-lyase (adding cysteine) | L-Cysteine + O-Acetyl-L-homoserine <-> Acetate + H+ + Cystathionine | cytosol | 2.5.1.48 | ISOVA_RS10580 | -
L-Cysteine hydrogen-sulfide-lyase (deaminating; pyruvate-forming) | H2O + L-Cysteine -> NH3 + Pyruvate + H+ + H2S | cytosol | 4.1.99.1, 4.4.1.1, 4.4.1.28 | ISOVA_RS12415 or ISOVA_RS14615 | -
O4-succinyl-L-homoserine:hydrogen sulfide S-(3-amino-3-carboxypropyl)transferase | H2S + O-Succinyl-L-homoserine -> Succinate + Homocysteine | cytosol | 2.5.1.-, 2.5.1.48 | ISOVA_RS13400 and ISOVA_RS01630 | -
5-Methyltetrahydropteroyltri-L-glutamate:L-homocysteine S-methyltransferase | Homocysteine + 5-Methyltetrahydropteroyltri-L-glutamate <-> L-Methionine + Tetrahydropteroyltri-L-glutamate | cytosol | 2.1.1.14 | ISOVA_RS00340 | -
ATP:L-methionine S-adenosyltransferase | H2O + ATP + L-Methionine -> Phosphate + PPi + S-Adenosyl-L-methionine + H+ | cytosol | 2.5.1.6 | ISOVA_RS08050 | -
S-adenosyl-L-methionine carboxy-lyase [(5-deoxy-5-adenosyl)(3-aminopropyl)methylsulfonium-forming] | S-Adenosyl-L-methionine + H+ -> CO2 + S-Adenosylmethioninamine | cytosol | 4.1.1.50 | - | -
S-Adenosylmethioninamine:putrescine 3-aminopropyltransferase | Putrescine + S-Adenosylmethioninamine -> H+ + 5-Methylthioadenosine + Spermidine | cytosol | 2.5.1.16 | ISOVA_RS06415 | -
L-methionine:oxidized-thioredoxin S-oxidoreductase | H2O + L-Methionine + trdox <-> L-Methionine S-oxide + trdrd | cytosol | 1.8.4.13, 1.8.4.14 | ISOVA_RS12425 | -
O-acetyl-L-homoserine acetate-lyase (L-homocysteine forming) | H2S2O3 + O-Acetyl-L-homoserine + trdrd -> Acetate + H+ + Sulfite + Homocysteine + trdox | cytosol | - | ISOVA_RS13400 and ISOVA_RS01630 | -
5-Methyltetrahydrofolate:L-homocysteine S-methyltransferase | Homocysteine + 5-Methyltetrahydrofolate <-> L-Methionine + Tetrahydrofolate | cytosol | 2.1.1.13 | ISOVA_RS09070 | -
S-Adenosyl-L-homocysteine hydrolase | H2O + S-Adenosyl-homocysteine <-> Homocysteine + Adenosine | cytosol | 3.3.1.1 | ISOVA_RS11905 | -
O-acetyl-L-homoserine:hydrogen sulfide S-(3-amino-3-carboxypropyl)transferase | H2S + O-Acetyl-L-homoserine -> Acetate + Homocysteine | cytosol | 2.5.1.49, 4.2.99.10 | ISOVA_RS13400 and ISOVA_RS01630 | -
O-Succinyl-L-homoserine succinate-lyase (deaminating; 2-oxobutanoate-forming) | H2O + O-Succinyl-L-homoserine -> NH3 + Succinate + H+ + 2-Oxobutyrate | cytosol | 2.5.1.48, 4.3.1.- | ISOVA_RS10580 | -
Acetyl-CoA:L-homoserine O-acetyltransferase | Acetyl-CoA + L-Homoserine -> CoA + O-Acetyl-L-homoserine | cytosol | 2.3.1.31 | ISOVA_RS13405 | -

Genes: ISOVA_RS05460, ISOVA_RS05465, ISOVA_RS13400, ISOVA_RS01630, ISOVA_RS00340, ISOVA_RS12415, ISOVA_RS14615, ISOVA_RS08050, ISOVA_RS10580, ISOVA_RS12425, ISOVA_RS13405, ISOVA_RS09070, ISOVA_RS06415, ISOVA_RS11905